One subsystem of Gut microbiome atlas model msp_0214, a genome-scale metabolic model of Alistipes sp. CAG:268 (metagenomic species pangenome msp_0214): 6 reactions.
The model file names no subsystems; reactions are grouped by the subsystem or pathway that their identifiers have in BiGG, VMH, KEGG or MetaCyc, so a group may be only a fragment of its pathway.

1. hydrogen-peroxide:hydrogen-peroxide oxidoreductase, EC 1.11.1.6
   2 H2O2 → 2 H2O + O2  (cytosol)

2. glycine synthase, EC 2.1.2.10
   NAD + Glycine + Tetrahydrofolate ⇌ NADH + CO2 + NH3 + 5-10-Methylenetetrahydrofolate  (cytosol)

3. glycolaldehyde:NAD+ oxidoreductase, EC 1.2.1.21
   H2O + NAD + Glycolaldehyde → NADH + 2 H+ + Glycolate  (cytosol)

4. (S)-2-Hydroxy-acid:oxygen 2-oxidoreductase, EC 1.1.3.15
   O2 + Glycolate → H2O2 + Glyoxalate  (cytosol)

5. Glycolate:NAD+ oxidoreductase, EC 1.1.1.26, 1.1.1.29
   NADH + Glyoxalate + H+ → NAD + Glycolate  (cytosol)

6. 2-Phosphoglycolate phosphohydrolase, EC 3.1.3.18
   H2O + 2-Phosphoglycolate → Phosphate + H+ + Glycolate  (cytosol)

Subsystem: Glyoxylate and dicarboxylate metabolism